One subsystem of PlantCoreMetabolism v1.3.0 (Toepfer-Lab/Anatomical_Constraints_C4), a genome-scale metabolic model of an organism or community that the file does not name: 5 reactions.

1. GLUTKIN-RXN:Glutamate 5-kinase, EC 2.7.2.11
   0.65 ATP + L-Glutamate + 0.35 aATP -> 0.76 H+ + 0.91 L-GLUTAMATE-5-P + 0.09 aL-GLUTAMATE-5-P_c + 0.5 ADP + 0.5 aADP  (cytoplasm)

2. SPONTPRO-RXN:NIL
   L GLUTAMATE GAMMA SEMIALDEHYDE <-> H+ + L-DELTA-PYRROLINE_5-CARBOXYLATE + H2O  (mitochondrion)

3. SPONTPRO-RXN:NIL
   L-GLUTAMATE-GAMMA-SEMIALDEHYDE_c <-> L-DELTA1-PYRROLINE-5-CARBOXYLATE_c + H2O  (cytoplasm)

4. PYRROLINECARBREDUCT-RXN:Pyrroline-5-carboxylate reductase, EC 1.5.1.2
   H+ + NADH + L-DELTA1-PYRROLINE-5-CARBOXYLATE_c -> NAD + L-Proline  (cytoplasm)

5. PYRROLINECARBREDUCT-RXN:Pyrroline-5-carboxylate reductase, EC 1.5.1.2
   H+ + NADPH + L-DELTA1-PYRROLINE-5-CARBOXYLATE_c -> NADP + L-Proline  (cytoplasm)

Subsystem: prolinebiosynthesisI